Inositol phosphate metabolism in Enterococcus faecalis MMH594
Subsystem of AGORA2 Enterococcus faecalis MMH594, a genome-scale metabolic model of Enterococcus faecalis MMH594, version 2.01. It holds 5 reactions and 5 genes.

1. ATP:1D-Myo-Inositol-1, 3, 4, 6-Tetrakisphosphate 5-Phosphotransferase (HMR_6568), EC 2.7.1.140
   ATP + myo-inositol 1,3,4,6-tetrakisphosphate(8-) → ADP + H+ + myo-inositol 1,3,4,5,6-pentakisphosphate(10-)  (cytosol)
   Genes: EFMMH594_RS12160 or EFMMH594_RS07115 or WP_002369259.1
   Rhea 12720; KEGG R03478

2. Myo-Inositol 1-Phosphatase (MI1PP), EC 3.1.3.25
   H2O + 1D-myo-inositol 1-phosphate(2-) → myo-inositol + phosphate  (cytosol)
   Genes: EFMMH594_RS10205
   Rhea 27673; KEGG R01185; MetaNetX MNXR101570

3. Myo-Inositol 3-Phosphatase (MI3PP), EC 3.1.3.25
   H2O + 1D-myo-inositol 3-phosphate(2-) → myo-inositol + phosphate  (cytosol)
   Genes: EFMMH594_RS10205
   Rhea 30742; KEGG R01187; MetaNetX MNXR101574

4. Myo-Inositol 4-Phosphatase (MI4PP), EC 3.1.3.25
   H2O + 1D-myo-inositol 4-phosphate(2-) → myo-inositol + phosphate  (cytosol)
   Genes: EFMMH594_RS10205
   Rhea 30738; KEGG R01186; MetaNetX MNXR101579

5. ATP:1-phosphatidyl-1D-myo-inositol-4-phosphate 5-phosphotransferase (PMIPPT)
   ATP + 1-phosphatidyl-1D-myo-inositol 4-phosphate(3-) ⇌ ADP + H+ + phosphatidylinositol 4,5-bisphosphate  (cytosol)
   Genes: WP_002357579.1

Genes: EFMMH594_RS12160, EFMMH594_RS07115, WP_002369259.1, EFMMH594_RS10205, WP_002357579.1